One subsystem of Lactobacillus rhamnosus strain 313 (Tjmoutinho/Lactobacillus), a genome-scale metabolic model of Lacticaseibacillus rhamnosus: 4 reactions and 6 genes.
The model file names no subsystems; reactions are grouped by the subsystem or pathway that their identifiers have in BiGG, VMH, KEGG or MetaCyc, so a group may be only a fragment of its pathway.

- Sedoheptulose 1,7-bisphosphate <=> Glycerone-phosphate + D-Erythrose4-phosphate in the cytosol. Sedoheptulose 1,7-bisphosphate D-glyceraldehyde-3-phosphate-lyase (EC 4.1.2.-, 4.1.2.13), encoded by 47715__SBML_DOTdSBML_DOT__peg_._1634 or 47715__SBML_DOTdSBML_DOT__peg_._2025.
- D-fructose-6-phosphate + Glyceraldehyde3-phosphate <=> D-Xylulose5-phosphate + D-Erythrose4-phosphate in the cytosol. D-Fructose 6-phosphate:D-glyceraldehyde-3-phosphate glycolaldehyde transferase (EC 2.2.1.1), encoded by 47715__SBML_DOTdSBML_DOT__peg_._2928 or 47715__SBML_DOTdSBML_DOT__peg_._2927.
- H2O + Sedoheptulose 1,7-bisphosphate => Phosphate + Sedoheptulose7-phosphate in the cytosol. Sedoheptulose 1,7-bisphosphate 1-phosphohydrolase (EC 3.1.3.11, 3.1.3.37), encoded by 47715__SBML_DOTdSBML_DOT__peg_._1115.
- Phosphate + D-fructose-6-phosphate => H2O + Acetylphosphate + D-Erythrose4-phosphate in the cytosol. D-fructose-6-phosphate D-erythrose-4-phosphate-lyase (adding phosphate; acetyl-phosphate-forming) (EC 4.1.2.22), encoded by 47715__SBML_DOTdSBML_DOT__peg_._1627.

Genes: 47715__SBML_DOTdSBML_DOT__peg_._1634, 47715__SBML_DOTdSBML_DOT__peg_._2025, 47715__SBML_DOTdSBML_DOT__peg_._1115, 47715__SBML_DOTdSBML_DOT__peg_._1627, 47715__SBML_DOTdSBML_DOT__peg_._2928, 47715__SBML_DOTdSBML_DOT__peg_._2927

Subsystem: Carbon fixation in photosynthetic organisms